Ubiquinone and other terpenoid-quinone biosynthesis in Limosilactobacillus fermentum
Subsystem of Lactobacillus fermentum strain 222 (Tjmoutinho/Lactobacillus), a genome-scale metabolic model of Limosilactobacillus fermentum. It holds 10 reactions and 9 genes.
The model file names no subsystems; reactions are grouped by the subsystem or pathway that their identifiers have in BiGG, VMH, KEGG or MetaCyc, so a group may be only a fragment of its pathway.

1. L-Tyrosine:2-oxoglutarate aminotransferase, EC 2.6.1.1, 2.6.1.5, 2.6.1.57
   2-Oxoglutarate + L-Tyrosine <-> L-Glutamate + p-hydroxyphenylpyruvate  (cytosol)
   Genes: (1613__SBML_DOT$SBML_DOT__peg_._1002 or 1613__SBML_DOT$SBML_DOT__peg_._144 or 1613__SBML_DOT$SBML_DOT__peg_._349 or 1613__SBML_DOT$SBML_DOT__peg_._482 or 1613__SBML_DOT$SBML_DOT__peg_._992) or 1613__SBML_DOT$SBML_DOT__peg_._1002 or 1613__SBML_DOT$SBML_DOT__peg_._1706

2. (1R,6R)-6-hydroxy-2-succinylcyclohexa-2,4-diene-1-carboxylate hydrolyase (2-succinylbenzoate-forming), EC 4.2.1.113
   SHCHC -> H2O + Succinylbenzoate  (cytosol)
   Genes: 1613__SBML_DOT$SBML_DOT__peg_._926

3. O-Succinylbenzoate:CoA ligase (AMP-forming), EC 6.2.1.26
   ATP + CoA + Succinylbenzoate -> PPi + AMP + H+ + Succinylbenzoyl-CoA  (cytosol)
   Genes: 1613__SBML_DOT$SBML_DOT__peg_._1500

4. 4-(2-carboxyphenyl)-4-oxobutanoyl-CoA dehydratase (cyclizing), EC 4.1.3.36
   H+ + Succinylbenzoyl-CoA -> H2O + 1,4-Dihydroxy-2-naphthoyl-CoA  (cytosol)
   Genes: 1613__SBML_DOT$SBML_DOT__peg_._1499

5. S-adenosyl-L-methionine:3-(all-trans-octaprenyl)benzene-1,2-diol 2-O-methyltransferase, EC 2.1.1.222
   S-Adenosyl-L-methionine + 2-Octaprenyl-6-hydroxyphenol -> S-Adenosyl-homocysteine + H+ + 2-Octaprenyl-6-methoxyphenol  (cytosol)

6. all-trans-octaprenyl-diphosphate:4-hydroxybenzoate 3-octaprenyltransferase, EC 2.5.1.-, 2.5.1.39
   4-Hydroxybenzoate + Farnesylfarnesylgeraniol -> PPi + H+ + 3-Octaprenyl-4-hydroxybenzoate  (cytosol)

7. 3-octaprenyl-4-hydroxybenzoate carboxy-lyase, EC 4.1.1.-
   H+ + 3-Octaprenyl-4-hydroxybenzoate -> CO2 + 2-Octaprenylphenol  (cytosol)

8. rxn03397_c, EC 2.1.1.201
   S-Adenosyl-L-methionine + 2-Octaprenyl-6-methoxy-1,4-benzoquinone -> S-Adenosyl-homocysteine + H+ + 2-Octaprenyl-3-methyl-6-methoxy-1,4-benzoquinone  (cytosol)

9. 2-Octaprenyl-3-methyl-6-methoxy-1,4-benzoquinone ,NADPH2:oxygen oxidoreductase, EC 1.14.13.-
   NADPH + O2 + H+ + 2-Octaprenyl-3-methyl-6-methoxy-1,4-benzoquinone -> H2O + NADP + 2-Octaprenyl-3-methyl-5-hydroxy-6-methoxy-1,4-benzoquinone  (cytosol)

10. 3-demethylubiquinone-9 3-o-methyltransferase, EC 2.1.1.64
   S-Adenosyl-L-methionine + 2-Octaprenyl-3-methyl-5-hydroxy-6-methoxy-1,4-benzoquinone -> S-Adenosyl-homocysteine + H+ + Ubiquinone-8  (cytosol)